Arginine and proline metabolism in Thermoanaerobacterium thermosaccharolyticum M0795
Subsystem of Path2Models BMID000000142258, a genome-scale metabolic model of Thermoanaerobacterium thermosaccharolyticum M0795. It holds 34 reactions and 24 genes.
The model assigns no subsystems; reactions are grouped by the KEGG pathway of their KEGG reaction, so a group may be only a fragment of its pathway. Arrows are two-way because the pipeline did not curate directions.

- H(+) + L-glutamine zwitterion + ADP + phosphate <=> NH4(+) + ATP + L-glutamate in the intracellular. L-Glutamate:ammonia ligase (ADP-forming) (EC 6.3.1.2), encoded by Thethe_01015 or Thethe_01165. KEGG R00253.
- H(+) + CoA + N-acetyl-L-glutamate(2-) <=> acetyl-CoA(4-) + L-glutamate in the intracellular. acetyl-CoA:L-glutamate N-acetyltransferase (EC 2.1.4.1, 2.3.1.1), encoded by Thethe_00238. KEGG R00259.
- 2-oxoglutarate + N(2)-acetyl-L-ornithine zwitterion <=> 2-acetamido-5-oxopentanoate + L-glutamate in the intracellular. N2-Acetyl-L-ornithine:2-oxoglutarate aminotransferase (EC 2.6.1.11), encoded by Thethe_00240. KEGG R02283.
- H(+) + N-acetyl-L-gamma-glutamyl phosphate(3-) + NADPH <=> 2-acetamido-5-oxopentanoate + NADP(+) + phosphate in the intracellular. N-acetyl-L-glutamate-5-semialdehyde:NADP+ 5-oxidoreductase (phosphrylating) (EC 1.2.1.38), encoded by Thethe_00237. KEGG R03443.
- 2 H(+) + (S)-1-pyrroline-5-carboxylate + NADPH <=> L-proline + NADP(+) in the intracellular. L-Proline:NADP+ 5-oxidoreductase (EC 1.5.1.2), encoded by Thethe_01337. KEGG R01251.
- H(+) + H(+) + NADPH + 1-pyrroline-3-hydroxy-5-carboxylate <=> NADP(+) + trans-4-hydroxy-L-proline zwitterion in the intracellular. trans-4-Hydroxy-L-proline:NADP+ 5-oxidoreductase (EC 1.5.1.12, 1.5.1.2), encoded by Thethe_01337. KEGG R03293.
- H(+) + H(+) + NADH(2-) + 1-pyrroline-3-hydroxy-5-carboxylate <=> NAD(+) + trans-4-hydroxy-L-proline zwitterion in the intracellular. trans-4-Hydroxy-L-proline:NAD+ 5-oxidoreductase (EC 1.5.1.12, 1.5.1.2), encoded by Thethe_01337. KEGG R03291.
- H(+) + FADH2 + 1-pyrroline-3-hydroxy-5-carboxylate <=> trans-4-hydroxy-L-proline zwitterion + FAD in the intracellular. trans-4-Hydroxy-L-proline:(acceptor) oxidoreductase (EC 1.5.-.-, 1.5.1.12, 1.5.99.8), encoded by Thethe_01337. KEGG R03295.
- H(+) + H(+) + NADH(2-) + (S)-1-pyrroline-5-carboxylate <=> L-proline + NAD(+) in the intracellular. L-Proline:NAD+ 5-oxidoreductase (EC 1.5.1.2, 1.5.99.8), encoded by Thethe_01337. KEGG R01248.
- H2O + NAD(+) + L-glutamate <=> H(+) + NADH(2-) + NH4(+) + 2-oxoglutarate in the intracellular. L-glutamate:NAD+ oxidoreductase (deaminating) (EC 1.4.1.2, 1.4.1.3, 1.4.1.4), encoded by Thethe_01103 or Thethe_01345. KEGG R00243.
- 2-oxoglutarate + 4-hydroxy-L-glutamate(1-) <=> L-glutamate + D-4-hydroxy-2-oxoglutarate in the intracellular. L-erythro-4-hydroxyglutamate:2-oxoglutarate aminotransferase (EC 2.6.1.1, 2.6.1.23), encoded by Thethe_01345. KEGG R05052.
- pyruvate + glyoxylate <=> D-4-hydroxy-2-oxoglutarate in the intracellular. D-4-Hydroxy-2-oxoglutarate glyoxylate-lyase (EC 4.1.1.3, 4.1.2.14, 4.1.3.16), encoded by Thethe_01317 or Thethe_01917 or Thethe_02532. KEGG R00471.
- 4-hydroxy-L-glutamate(1-) + oxaloacetate <=> D-4-hydroxy-2-oxoglutarate + D-aspartate(1-) in the intracellular. D-Aspartate:2-oxoglutarate aminotransferase (EC 2.6.1.21), encoded by Thethe_01345. KEGG R05053.
- L-ornithinium(1+) + N-acetyl-L-glutamate(2-) <=> N(2)-acetyl-L-ornithine zwitterion + L-glutamate in the intracellular. N2-Acetyl-L-ornithine:L-glutamate N-acetyltransferase (EC 2.3.1.35), encoded by Thethe_00238. KEGG R02282.
- H2O + N(2)-acetyl-L-ornithine zwitterion <=> L-ornithinium(1+) + acetate in the intracellular. N2-Acetyl-L-ornithine amidohydrolase (EC 3.5.1.14, 3.5.1.16), encoded by Thethe_00238. KEGG R00669.
- H(+) + L-citrulline zwitterion + phosphate <=> L-ornithinium(1+) + carbamoyl phosphate(2-) in the intracellular. Carbamoyl-phosphate:L-ornithine carbamoyltransferase (EC 2.1.3.3), encoded by Thethe_02237. KEGG R01398.
- 2 H(+) + carbamoyl phosphate(2-) + ADP <=> CO(2) + NH4(+) + ATP in the intracellular. ATP:carbamate phosphotransferase (EC 2.7.2.2), encoded by Thethe_02236. KEGG R00150.
- H(+) + S-adenosyl-L-methionine <=> CO(2) + S-adenosylmethioninaminium in the intracellular. S-adenosyl-L-methionine carboxy-lyase [(5-deoxy-5-adenosyl)(3-aminopropyl)methylsulfonium-forming] (EC 4.1.1.50), encoded by Thethe_01329. KEGG R00178.
- H(+) + spermidine(3+) + 5'-S-methyl-5'-thioadenosine <=> putrescine + S-adenosylmethioninaminium in the intracellular. S-adenosylmethioninamine:putrescine 3-aminopropyltransferase (EC 2.5.1.16), encoded by Thethe_01315. KEGG R01920.
- H(+) + 5'-S-methyl-5'-thioadenosine + spermine(4+) <=> spermidine(3+) + S-adenosylmethioninaminium in the intracellular. S-adenosylmethioninamine:spermidine 3-aminopropyltransferase (EC 2.5.1.16, 2.5.1.22), encoded by Thethe_01315. KEGG R02869.
- H2O + agmatinium(2+) <=> urea + putrescine in the intracellular. Agmatine amidinohydrolase (EC 3.5.3.11), encoded by Thethe_01316. KEGG R01157.
- putrescine + 2-oxoglutarate <=> 4-ammoniobutanal + L-glutamate in the intracellular. putrescine:2-oxoglutarate aminotransferase (EC 2.6.1.29, 2.6.1.82), encoded by Thethe_00337. KEGG R01155.
- ATP + L-glutamate <=> L-gamma-glutamyl phosphate(2-) + ADP in the intracellular. ATP:L-glutamate 5-phosphotransferase (EC 2.7.2.11), encoded by Thethe_01256. KEGG R00239.
- H(+) + L-gamma-glutamyl phosphate(2-) + NADPH <=> L-glutamic 5-semialdehyde zwitterion + NADP(+) + phosphate in the intracellular. L-glutamate-5-semialdehyde:NADP+ 5-oxidoreductase (phosphorylating) (EC 1.2.1.41), encoded by Thethe_01257. KEGG R03313.
- 4 H2O + 2 L-citrulline zwitterion + 2 nitric oxide + 3 NADP(+) <=> H(+) + 4 dioxygen + 3 NADPH + 2 L-argininium(1+) in the intracellular. L-Arginine,NADPH:oxygen oxidoreductase (nitric-oxide-forming) (EC 1.14.13.165, 1.14.13.39), encoded by Thethe_00086. KEGG R00557.
- L-argininium(1+) + fumarate(2-) <=> (N(omega)-L-arginino)succinate(1-) in the intracellular. 2-(Nomega-L-arginino)succinate arginine-lyase (fumarate-forming) (EC 4.3.2.1), encoded by Thethe_00244. KEGG R01086.
- H(+) + diphosphate(3-) + AMP + (N(omega)-L-arginino)succinate(1-) <=> L-citrulline zwitterion + ATP + L-aspartate(1-) in the intracellular. L-Citrulline:L-aspartate ligase (AMP-forming) (EC 6.3.4.5), encoded by Thethe_00243. KEGG R01954.
- H2O + L-argininium(1+) <=> NH4(+) + L-citrulline zwitterion in the intracellular. L-Arginine iminohydrolase (EC 3.5.3.15, 3.5.3.6), encoded by Thethe_00086. KEGG R00552.
- H2O + 4-guanidiniumylbutanamide(1+) <=> 4-guanidinobutanoic acid zwitterion + NH4(+) in the intracellular. 4-Guanidinobutanamide amidohydrolase (EC 3.5.1.4), encoded by Thethe_01868. KEGG R03180.
- H2O + L-glutamine zwitterion <=> NH4(+) + L-glutamate in the intracellular. L-Glutamine amidohydrolase (EC 1.4.1.13, 1.4.7.1, 3.5.1.2, 3.5.1.38, 4.3.3.6, 6.3.5.4, 6.3.5.5), encoded by Thethe_01015 or Thethe_01165. KEGG R00256.
- H2O + NADP(+) + L-glutamate <=> H(+) + NH4(+) + 2-oxoglutarate + NADPH in the intracellular. L-Glutamate:NADP+ oxidoreductase (deaminating) (EC 1.4.1.13, 1.4.1.2, 1.4.1.3, 1.4.1.4), encoded by Thethe_01103 or Thethe_01345. KEGG R00248.
- 3 H(+) + carbamoyl phosphate(2-) + 2 ADP + phosphate <=> CO(2) + NH4(+) + H2O + 2 ATP in the intracellular. Carbon-dioxide:ammonia ligase (ADP-forming,carbamate-phosphorylating) (EC 6.3.4.16), encoded by Thethe_02236. KEGG R00149.
- H(+) + AH2 + (S)-1-pyrroline-5-carboxylate <=> L-proline + an oxidized electron acceptor in the intracellular. L-proline:(acceptor) oxidoreductase (EC 1.5.99.8), encoded by Thethe_01337. KEGG R01253.
- ATP + N-acetyl-L-glutamate(2-) <=> N-acetyl-L-gamma-glutamyl phosphate(3-) + ADP in the intracellular. ATP:N-acetyl-L-glutamate 5-phosphotransferase (EC 2.7.2.8), encoded by Thethe_00239. KEGG R02649.

Genes: Thethe_02236, Thethe_00243, Thethe_00244, Thethe_01015, Thethe_01165, Thethe_01315, Thethe_01329, Thethe_02237, Thethe_00238, Thethe_00239, Thethe_00237, Thethe_00240, Thethe_01337, Thethe_01345, Thethe_01317, Thethe_01917, Thethe_02532, Thethe_01868, Thethe_01316, Thethe_01256, Thethe_01257, Thethe_00337, Thethe_00086, Thethe_01103